Transport, periplasmatic in Bacteroides uniformis ATCC 8492 (part 1 of 5)
Subsystem of AGORA2 Bacteroides uniformis ATCC 8492, a genome-scale metabolic model of Bacteroides uniformis ATCC 8492, version 2.01. It holds 892 reactions.

- 1-hydroxy S-ibuprofen-glucuronide [extracellular space] ⇌ 1-hydroxy S-ibuprofen-glucuronide [periplasm]. 1-hydroxy S-ibuprofen-glucuronide diffusion extracellular to periplasm, no gene assigned.
- 1-hydroxy S-ibuprofen-glucuronide [periplasm] + H+ [periplasm] → 1-hydroxy S-ibuprofen-glucuronide [cytosol] + H+ [cytosol]. Glucuronate transport in via proton symport (in),1-hydroxy S-ibuprofen-glucuronide, periplasmatic, no gene assigned.
- 1-hydroxy S-ibuprofen [cytosol] → 1-hydroxy S-ibuprofen [periplasm]. beta-glucuronidase reaction product export,1-hydroxy S-ibuprofen, periplasmatic, no gene assigned.
- 1-hydroxy S-ibuprofen [extracellular space] ⇌ 1-hydroxy S-ibuprofen [periplasm]. 1-hydroxy S-ibuprofen diffusion extracellular to periplasm, no gene assigned.
- 1-OH-midazolam-glucuronide [extracellular space] ⇌ 1-OH-midazolam-glucuronide [periplasm]. 1-OH-midazolam-glucuronide diffusion extracellular to periplasm, no gene assigned.
- 1-OH-midazolam-glucuronide [periplasm] + H+ [periplasm] → 1-OH-midazolam-glucuronide [cytosol] + H+ [cytosol]. Glucuronate transport in via proton symport 1-OH-midazolam-glucuronide, periplasmatic, no gene assigned.
- 1-OH-midazolam [cytosol] → 1-OH-midazolam [periplasm]. beta-glucuronidase reaction product export 1-OH-midazolam, periplasmatic, no gene assigned.
- 1-OH-midazolam [extracellular space] ⇌ 1-OH-midazolam [periplasm]. 1-OH-midazolam diffusion extracellular to periplasm, no gene assigned.
- 2-hydroxy-atorvastatin-acyl-glucuronide [extracellular space] ⇌ 2-hydroxy-atorvastatin-acyl-glucuronide [periplasm]. 2-hydroxy-atorvastatin-acyl-glucuronide diffusion extracellular to periplasm, no gene assigned.
- 2-hydroxy-atorvastatin-acyl-glucuronide [periplasm] + H+ [periplasm] → 2-hydroxy-atorvastatin-acyl-glucuronide [cytosol] + H+ [cytosol]. Glucuronate transport in via proton symport 2-hydroxy-atorvastatin-acyl-glucuronide, periplasmatic, no gene assigned.
- 2-hydroxy-atorvastatin-acid / ortho-hydroxy-atorvastatin acid [cytosol] → 2-hydroxy-atorvastatin-acid / ortho-hydroxy-atorvastatin acid [periplasm]. beta-glucuronidase reaction product export 2-hydroxy-atorvastatin-acid / ortho-hydroxy-atorvastatin acid, periplasmatic, no gene assigned.
- 2-hydroxy-atorvastatin-acid / ortho-hydroxy-atorvastatin acid [extracellular space] ⇌ 2-hydroxy-atorvastatin-acid / ortho-hydroxy-atorvastatin acid [periplasm]. 2-hydroxy-atorvastatin-acid / ortho-hydroxy-atorvastatin acid diffusion extracellular to periplasm, no gene assigned.
- 2-hydroxy-atorvastatin-lactone-glucuronide [extracellular space] ⇌ 2-hydroxy-atorvastatin-lactone-glucuronide [periplasm]. 2-hydroxy-atorvastatin-lactone-glucuronide diffusion extracellular to periplasm, no gene assigned.
- 2-hydroxy-atorvastatin-lactone-glucuronide [periplasm] + H+ [periplasm] → 2-hydroxy-atorvastatin-lactone-glucuronide [cytosol] + H+ [cytosol]. Glucuronate transport in via proton symport 2-hydroxy-atorvastatin-lactone-glucuronide, periplasmatic, no gene assigned.
- 2-hydroxy-atorvastatin-lactone / ortho-hydroxy-atorvastatin lactone [cytosol] → 2-hydroxy-atorvastatin-lactone / ortho-hydroxy-atorvastatin lactone [periplasm]. beta-glucuronidase reaction product export 2-hydroxy-atorvastatin-lactone / ortho-hydroxy-atorvastatin lactone, periplasmatic, no gene assigned.
- 2-hydroxy-atorvastatin-lactone / ortho-hydroxy-atorvastatin lactone [extracellular space] ⇌ 2-hydroxy-atorvastatin-lactone / ortho-hydroxy-atorvastatin lactone [periplasm]. 2-hydroxy-atorvastatin-lactone / ortho-hydroxy-atorvastatin lactone diffusion extracellular to periplasm, no gene assigned.
- 2-hydroxy S-ibuprofen-glucuronide [extracellular space] ⇌ 2-hydroxy S-ibuprofen-glucuronide [periplasm]. 2-hydroxy S-ibuprofen-glucuronide diffusion extracellular to periplasm, no gene assigned.
- 2-hydroxy S-ibuprofen-glucuronide [periplasm] + H+ [periplasm] → 2-hydroxy S-ibuprofen-glucuronide [cytosol] + H+ [cytosol]. Glucuronate transport in via proton symport (in),2-hydroxy S-ibuprofen-glucuronide, periplasmatic, no gene assigned.
- 2-hydroxy-S-ibuprofen [cytosol] → 2-hydroxy-S-ibuprofen [periplasm]. beta-glucuronidase reaction product export,2-hydroxy-S-ibuprofen, periplasmatic, no gene assigned.
- 2-hydroxy-S-ibuprofen [extracellular space] ⇌ 2-hydroxy-S-ibuprofen [periplasm]. 2-hydroxy-S-ibuprofen diffusion extracellular to periplasm, no gene assigned.
- 2-Hydroxy Carbamazepine Glucuronide [extracellular space] ⇌ 2-Hydroxy Carbamazepine Glucuronide [periplasm]. 2-Hydroxy Carbamazepine Glucuronide diffusion extracellular to periplasm, no gene assigned.
- 2-Hydroxy Carbamazepine Glucuronide [periplasm] + H+ [periplasm] → 2-Hydroxy Carbamazepine Glucuronide [cytosol] + H+ [cytosol]. Glucuronate transport in via proton symport 2-Hydroxy Carbamazepine Glucuronide, periplasmatic, no gene assigned.
- 2-Hydroxycarbamazepine [cytosol] → 2-Hydroxycarbamazepine [periplasm]. beta-glucuronidase reaction product export 2-Hydroxycarbamazepine, periplasmatic, no gene assigned.
- 2-Hydroxycarbamazepine [extracellular space] ⇌ 2-Hydroxycarbamazepine [periplasm]. 2-Hydroxycarbamazepine diffusion extracellular to periplasm, no gene assigned.
- 2-Hydroxymetronidazole Glucuronide [extracellular space] ⇌ 2-Hydroxymetronidazole Glucuronide [periplasm]. 2-Hydroxymetronidazole Glucuronide diffusion extracellular to periplasm, no gene assigned.
- 2-Hydroxymetronidazole Glucuronide [periplasm] + H+ [periplasm] → 2-Hydroxymetronidazole Glucuronide [cytosol] + H+ [cytosol]. Glucuronate transport in via proton symport 2-Hydroxymetronidazole Glucuronide, periplasmatic, no gene assigned.
- 2-Hydroxymetronidazole [cytosol] → 2-Hydroxymetronidazole [periplasm]. beta-glucuronidase reaction product export 2-Hydroxymetronidazole, periplasmatic, no gene assigned.
- 2-Hydroxymetronidazole [extracellular space] ⇌ 2-Hydroxymetronidazole [periplasm]. 2-Hydroxymetronidazole diffusion extracellular to periplasm, no gene assigned.
- 3-hydroxy S-ibuprofen-glucuronide [extracellular space] ⇌ 3-hydroxy S-ibuprofen-glucuronide [periplasm]. 3-hydroxy S-ibuprofen-glucuronide diffusion extracellular to periplasm, no gene assigned.
- 3-hydroxy S-ibuprofen-glucuronide [periplasm] + H+ [periplasm] → 3-hydroxy S-ibuprofen-glucuronide [cytosol] + H+ [cytosol]. Glucuronate transport in via proton symport (in),3-hydroxy S-ibuprofen-glucuronide, periplasmatic, no gene assigned.
- 3-hydroxy S-ibuprofen [cytosol] → 3-hydroxy S-ibuprofen [periplasm]. beta-glucuronidase reaction product export,3-hydroxy S-ibuprofen, periplasmatic, no gene assigned.
- 3-hydroxy S-ibuprofen [extracellular space] ⇌ 3-hydroxy S-ibuprofen [periplasm]. 3-hydroxy S-ibuprofen diffusion extracellular to periplasm, no gene assigned.
- 3-methoxy-acetaminophen [cytosol] → 3-methoxy-acetaminophen [periplasm]. beta-glucuronidase reaction product export 3-methoxy-acetaminophen, periplasmatic, no gene assigned.
- 3-methoxy-acetaminophen [extracellular space] ⇌ 3-methoxy-acetaminophen [periplasm]. 3-methoxy-acetaminophen diffusion extracellular to periplasm, no gene assigned.
- 3-Hydroxy Carbamazepine Glucuronide [extracellular space] ⇌ 3-Hydroxy Carbamazepine Glucuronide [periplasm]. 3-Hydroxy Carbamazepine Glucuronide diffusion extracellular to periplasm, no gene assigned.
- 3-Hydroxy Carbamazepine Glucuronide [periplasm] + H+ [periplasm] → 3-Hydroxy Carbamazepine Glucuronide [cytosol] + H+ [cytosol]. Glucuronate transport in via proton symport 3-Hydroxy Carbamazepine Glucuronide, periplasmatic, no gene assigned.
- 3-Hydroxycarbamazepine [cytosol] → 3-Hydroxycarbamazepine [periplasm]. beta-glucuronidase reaction product export 3-Hydroxycarbamazepine, periplasmatic, no gene assigned.
- 3-Hydroxycarbamazepine [extracellular space] ⇌ 3-Hydroxycarbamazepine [periplasm]. 3-Hydroxycarbamazepine diffusion extracellular to periplasm, no gene assigned.
- 3-Hydroxydesloratadine Glucuronide [extracellular space] ⇌ 3-Hydroxydesloratadine Glucuronide [periplasm]. 3-Hydroxydesloratadine Glucuronide diffusion extracellular to periplasm, no gene assigned.
- 3-Hydroxydesloratadine Glucuronide [periplasm] + H+ [periplasm] → 3-Hydroxydesloratadine Glucuronide [cytosol] + H+ [cytosol]. Glucuronate transport in via proton symport 3-Hydroxydesloratadine Glucuronide, periplasmatic, no gene assigned.
- 3-Hydroxydesloratadine [cytosol] → 3-Hydroxydesloratadine [periplasm]. beta-glucuronidase reaction product export 3-Hydroxydesloratadine, periplasmatic, no gene assigned.
- 3-Hydroxydesloratadine [extracellular space] ⇌ 3-Hydroxydesloratadine [periplasm]. 3-Hydroxydesloratadine diffusion extracellular to periplasm, no gene assigned.
- 3-Hydroxy N-Desethylamiodarone Glucuronide (3-Hydroxy_MDEA_Glc) (M15) [extracellular space] ⇌ 3-Hydroxy N-Desethylamiodarone Glucuronide (3-Hydroxy_MDEA_Glc) (M15) [periplasm]. 3-Hydroxy N-Desethylamiodarone Glucuronide (3-Hydroxy_MDEA_Glc) (M15) diffusion extracellular to periplasm, no gene assigned.
- 3-Hydroxy N-Desethylamiodarone Glucuronide (3-Hydroxy_MDEA_Glc) (M15) [periplasm] + H+ [periplasm] → 3-Hydroxy N-Desethylamiodarone Glucuronide (3-Hydroxy_MDEA_Glc) (M15) [cytosol] + H+ [cytosol]. Glucuronate transport in via proton symport 3-Hydroxy N-Desethylamiodarone Glucuronide (3-Hydroxy_MDEA_Glc) (M15), periplasmatic, no gene assigned.
- 3-Hydroxy N-Desethylamiodarone (3-Hydroxy_MDEA) (M8) [cytosol] → 3-Hydroxy N-Desethylamiodarone (3-Hydroxy_MDEA) (M8) [periplasm]. beta-glucuronidase reaction product export 3-Hydroxy N-Desethylamiodarone (3-Hydroxy_MDEA) (M8), periplasmatic, no gene assigned.
- 3-Hydroxy N-Desethylamiodarone (3-Hydroxy_MDEA) (M8) [extracellular space] ⇌ 3-Hydroxy N-Desethylamiodarone (3-Hydroxy_MDEA) (M8) [periplasm]. 3-Hydroxy N-Desethylamiodarone (3-Hydroxy_MDEA) (M8) diffusion extracellular to periplasm, no gene assigned.
- 3-Hydroxymorphinan O-Glucuronide [extracellular space] ⇌ 3-Hydroxymorphinan O-Glucuronide [periplasm]. 3-Hydroxymorphinan O-Glucuronide diffusion extracellular to periplasm, no gene assigned.
- 3-Hydroxymorphinan O-Glucuronide [periplasm] + H+ [periplasm] → 3-Hydroxymorphinan O-Glucuronide [cytosol] + H+ [cytosol]. Glucuronate transport in via proton symport 3-Hydroxymorphinan O-Glucuronide, periplasmatic, no gene assigned.
- 3-Hydroxymorphinan [cytosol] → 3-Hydroxymorphinan [periplasm]. beta-glucuronidase reaction product export 3-Hydroxymorphinan, periplasmatic, no gene assigned.
- 3-Hydroxymorphinan [extracellular space] ⇌ 3-Hydroxymorphinan [periplasm]. 3-Hydroxymorphinan diffusion extracellular to periplasm, no gene assigned.
- 4-Aminobutanoate [extracellular space] ⇌ 4-Aminobutanoate [periplasm]. 4-Aminobutanoate diffusion extracellular to periplasm, no gene assigned.
- 4-Aminobutanoate [periplasm] + H+ [periplasm] ⇌ 4-Aminobutanoate [cytosol] + H+ [cytosol]. Transport of 4-Aminobutyrate  via Proton Symport, Reversible, periplasmatic, no gene assigned.
- 4-Dehydroxytempol 1-O-Glucuronide [extracellular space] ⇌ 4-Dehydroxytempol 1-O-Glucuronide [periplasm]. 4-Dehydroxytempol 1-O-Glucuronide diffusion extracellular to periplasm, no gene assigned.
- 4-Dehydroxytempol 1-O-Glucuronide [periplasm] + H+ [periplasm] → 4-Dehydroxytempol 1-O-Glucuronide [cytosol] + H+ [cytosol]. Glucuronate transport in via proton symport 4-Dehydroxytempol 1-O-Glucuronide, periplasmatic, no gene assigned.
- 4-Dehydroxytempol [cytosol] → 4-Dehydroxytempol [periplasm]. beta-glucuronidase reaction product export 4-Dehydroxytempol, periplasmatic, no gene assigned.
- 4-Dehydroxytempol [extracellular space] ⇌ 4-Dehydroxytempol [periplasm]. 4-Dehydroxytempol diffusion extracellular to periplasm, no gene assigned.
- 4-OH-midazolam-glucuronide [extracellular space] ⇌ 4-OH-midazolam-glucuronide [periplasm]. 4-OH-midazolam-glucuronide diffusion extracellular to periplasm, no gene assigned.
- 4-OH-midazolam-glucuronide [periplasm] + H+ [periplasm] → 4-OH-midazolam-glucuronide [cytosol] + H+ [cytosol]. Glucuronate transport in via proton symport 4-OH-midazolam-glucuronide, periplasmatic, no gene assigned.
- 4-OH-midazolam [cytosol] → 4-OH-midazolam [periplasm]. beta-glucuronidase reaction product export 4-OH-midazolam, periplasmatic, no gene assigned.
- 4-OH-midazolam [extracellular space] ⇌ 4-OH-midazolam [periplasm]. 4-OH-midazolam diffusion extracellular to periplasm, no gene assigned.
- 4-Hydroxydiclofenac Glucuronide [extracellular space] ⇌ 4-Hydroxydiclofenac Glucuronide [periplasm]. 4-Hydroxydiclofenac Glucuronide diffusion extracellular to periplasm, no gene assigned.
- 4-Hydroxydiclofenac Glucuronide [periplasm] + H+ [periplasm] → 4-Hydroxydiclofenac Glucuronide [cytosol] + H+ [cytosol]. Glucuronate transport in via proton symport 4-Hydroxydiclofenac Glucuronide, periplasmatic, no gene assigned.
- 4-Hydroxydiclofenac [cytosol] → 4-Hydroxydiclofenac [periplasm]. beta-glucuronidase reaction product export 4-Hydroxydiclofenac, periplasmatic, no gene assigned.
- 4-Hydroxydiclofenac [extracellular space] ⇌ 4-Hydroxydiclofenac [periplasm]. 4-Hydroxydiclofenac diffusion extracellular to periplasm, no gene assigned.
- 4-Hydroxybenzyl Ketoprofen Glucuronide [extracellular space] ⇌ 4-Hydroxybenzyl Ketoprofen Glucuronide [periplasm]. 4-Hydroxybenzyl Ketoprofen Glucuronide diffusion extracellular to periplasm, no gene assigned.
- 4-Hydroxybenzyl Ketoprofen Glucuronide [periplasm] + H+ [periplasm] → 4-Hydroxybenzyl Ketoprofen Glucuronide [cytosol] + H+ [cytosol]. Glucuronate transport in via proton symport 4-Hydroxybenzyl Ketoprofen Glucuronide, periplasmatic, no gene assigned.
- 4-Hydroxybenzyl Ketoprofen [cytosol] → 4-Hydroxybenzyl Ketoprofen [periplasm]. beta-glucuronidase reaction product export 4-Hydroxybenzyl Ketoprofen, periplasmatic, no gene assigned.
- 4-Hydroxybenzyl Ketoprofen [extracellular space] ⇌ 4-Hydroxybenzyl Ketoprofen [periplasm]. 4-Hydroxybenzyl Ketoprofen diffusion extracellular to periplasm, no gene assigned.
- 4-Hydroxy Levamisole Glucuronide [extracellular space] ⇌ 4-Hydroxy Levamisole Glucuronide [periplasm]. 4-Hydroxy Levamisole Glucuronide diffusion extracellular to periplasm, no gene assigned.
- 4-Hydroxy Levamisole Glucuronide [periplasm] + H+ [periplasm] → 4-Hydroxy Levamisole Glucuronide [cytosol] + H+ [cytosol]. Glucuronate transport in via proton symport 4-Hydroxy Levamisole Glucuronide, periplasmatic, no gene assigned.
- 4-Hydroxy Levamisole (M1) [cytosol] → 4-Hydroxy Levamisole (M1) [periplasm]. beta-glucuronidase reaction product export 4-Hydroxy Levamisole (M1), periplasmatic, no gene assigned.
- 4-Hydroxy Levamisole (M1) [extracellular space] ⇌ 4-Hydroxy Levamisole (M1) [periplasm]. 4-Hydroxy Levamisole (M1) diffusion extracellular to periplasm, no gene assigned.
- 4-Hydroxymethamphetamine Glucuronide [extracellular space] ⇌ 4-Hydroxymethamphetamine Glucuronide [periplasm]. 4-Hydroxymethamphetamine Glucuronide diffusion extracellular to periplasm, no gene assigned.
- 4-Hydroxymethamphetamine Glucuronide [periplasm] + H+ [periplasm] → 4-Hydroxymethamphetamine Glucuronide [cytosol] + H+ [cytosol]. Glucuronate transport in via proton symport 4-Hydroxymethamphetamine Glucuronide, periplasmatic, no gene assigned.
- 4-Hydroxymethamphetamine [cytosol] → 4-Hydroxymethamphetamine [periplasm]. beta-glucuronidase reaction product export 4-Hydroxymethamphetamine, periplasmatic, no gene assigned.
- 4-Hydroxymethamphetamine [extracellular space] ⇌ 4-Hydroxymethamphetamine [periplasm]. 4-Hydroxymethamphetamine diffusion extracellular to periplasm, no gene assigned.
- 4-Hydroxypropranolol Glucuronide [extracellular space] ⇌ 4-Hydroxypropranolol Glucuronide [periplasm]. 4-Hydroxypropranolol Glucuronide diffusion extracellular to periplasm, no gene assigned.
- 4-Hydroxypropranolol Glucuronide [periplasm] + H+ [periplasm] → 4-Hydroxypropranolol Glucuronide [cytosol] + H+ [cytosol]. Glucuronate transport in via proton symport 4-Hydroxypropranolol Glucuronide, periplasmatic, no gene assigned.
- 4-Hydroxypropanolol [cytosol] → 4-Hydroxypropanolol [periplasm]. beta-glucuronidase reaction product export 4-Hydroxypropanolol, periplasmatic, no gene assigned.
- 4-Hydroxypropanolol [extracellular space] ⇌ 4-Hydroxypropanolol [periplasm]. 4-Hydroxypropanolol diffusion extracellular to periplasm, no gene assigned.
- 4-Hydroxy Triazolam Glucuronide [extracellular space] ⇌ 4-Hydroxy Triazolam Glucuronide [periplasm]. 4-Hydroxy Triazolam Glucuronide diffusion extracellular to periplasm, no gene assigned.
- 4-Hydroxy Triazolam Glucuronide [periplasm] + H+ [periplasm] → 4-Hydroxy Triazolam Glucuronide [cytosol] + H+ [cytosol]. Glucuronate transport in via proton symport 4-Hydroxy Triazolam Glucuronide, periplasmatic, no gene assigned.
- 4-Hydroxytriazolam [cytosol] → 4-Hydroxytriazolam [periplasm]. beta-glucuronidase reaction product export 4-Hydroxytriazolam, periplasmatic, no gene assigned.
- 4-Hydroxytriazolam [extracellular space] ⇌ 4-Hydroxytriazolam [periplasm]. 4-Hydroxytriazolam diffusion extracellular to periplasm, no gene assigned.
- 4-Hydroxyvoriconazole Glucuronide [extracellular space] ⇌ 4-Hydroxyvoriconazole Glucuronide [periplasm]. 4-Hydroxyvoriconazole Glucuronide diffusion extracellular to periplasm, no gene assigned.
- 4-Hydroxyvoriconazole Glucuronide [periplasm] + H+ [periplasm] → 4-Hydroxyvoriconazole Glucuronide [cytosol] + H+ [cytosol]. Glucuronate transport in via proton symport 4-Hydroxyvoriconazole Glucuronide, periplasmatic, no gene assigned.
- 4-Hydroxyvoriconazole [cytosol] → 4-Hydroxyvoriconazole [periplasm]. beta-glucuronidase reaction product export 4-Hydroxyvoriconazole, periplasmatic, no gene assigned.
- 4-Hydroxyvoriconazole [extracellular space] ⇌ 4-Hydroxyvoriconazole [periplasm]. 4-Hydroxyvoriconazole diffusion extracellular to periplasm, no gene assigned.
- 5-hydroxy-fluvastatin-glucuronide [extracellular space] ⇌ 5-hydroxy-fluvastatin-glucuronide [periplasm]. 5-hydroxy-fluvastatin-glucuronide diffusion extracellular to periplasm, no gene assigned.
- 5-hydroxy-fluvastatin-glucuronide [periplasm] + H+ [periplasm] → 5-hydroxy-fluvastatin-glucuronide [cytosol] + H+ [cytosol]. Glucuronate transport in via proton symport 5-hydroxy-fluvastatin-glucuronide, periplasmatic, no gene assigned.
- 5-hydroxy-fluvastatin [cytosol] → 5-hydroxy-fluvastatin [periplasm]. beta-glucuronidase reaction product export 5-hydroxy-fluvastatin, periplasmatic, no gene assigned.
- 5-hydroxy-fluvastatin [extracellular space] ⇌ 5-hydroxy-fluvastatin [periplasm]. 5-hydroxy-fluvastatin diffusion extracellular to periplasm, no gene assigned.
- 5-Hydroxy-Sulfapyridine-O-Glucuronide [extracellular space] ⇌ 5-Hydroxy-Sulfapyridine-O-Glucuronide [periplasm]. 5-Hydroxy-Sulfapyridine-O-Glucuronide diffusion extracellular to periplasm, no gene assigned.
- 5-Hydroxy-Sulfapyridine-O-Glucuronide [periplasm] + H+ [periplasm] → 5-Hydroxy-Sulfapyridine-O-Glucuronide [cytosol] + H+ [cytosol]. Glucuronate transport in via proton symport 5-Hydroxy-Sulfapyridine-O-Glucuronide, periplasmatic, no gene assigned.
- 5-Hydroxy-Sulfapyridine [cytosol] → 5-Hydroxy-Sulfapyridine [periplasm]. beta-glucuronidase reaction product export 5-Hydroxy-Sulfapyridine, periplasmatic, no gene assigned.
- 5-Hydroxy-Sulfapyridine [extracellular space] ⇌ 5-Hydroxy-Sulfapyridine [periplasm]. 5-Hydroxy-Sulfapyridine diffusion extracellular to periplasm, no gene assigned.
- 6-beta-OH-gliclazide-glucuronide [extracellular space] ⇌ 6-beta-OH-gliclazide-glucuronide [periplasm]. 6-beta-OH-gliclazide-glucuronide diffusion extracellular to periplasm, no gene assigned.
- 6-beta-OH-gliclazide-glucuronide [periplasm] + H+ [periplasm] → 6-beta-OH-gliclazide-glucuronide [cytosol] + H+ [cytosol]. Glucuronate transport in via proton symport 6-beta-OH-gliclazide-glucuronide, periplasmatic, no gene assigned.
- 6-beta-OH-gliclazide [cytosol] → 6-beta-OH-gliclazide [periplasm]. beta-glucuronidase reaction product export 6-beta-OH-gliclazide, periplasmatic, no gene assigned.
- 6-beta-OH-gliclazide [extracellular space] ⇌ 6-beta-OH-gliclazide [periplasm]. 6-beta-OH-gliclazide diffusion extracellular to periplasm, no gene assigned.
- 6-hydroxy-fluvastatin-glucuronide [extracellular space] ⇌ 6-hydroxy-fluvastatin-glucuronide [periplasm]. 6-hydroxy-fluvastatin-glucuronide diffusion extracellular to periplasm, no gene assigned.
- 6-hydroxy-fluvastatin-glucuronide [periplasm] + H+ [periplasm] → 6-hydroxy-fluvastatin-glucuronide [cytosol] + H+ [cytosol]. Glucuronate transport in via proton symport 6-hydroxy-fluvastatin-glucuronide, periplasmatic, no gene assigned.
- 6-hydroxy-fluvastatin [cytosol] → 6-hydroxy-fluvastatin [periplasm]. beta-glucuronidase reaction product export 6-hydroxy-fluvastatin, periplasmatic, no gene assigned.
- 6-hydroxy-fluvastatin [extracellular space] ⇌ 6-hydroxy-fluvastatin [periplasm]. 6-hydroxy-fluvastatin diffusion extracellular to periplasm, no gene assigned.
- 7-Aminoclonazepam [extracellular space] ⇌ 7-Aminoclonazepam [periplasm]. 7-Aminoclonazepam diffusion extracellular to periplasm, no gene assigned.
- 7-Aminoclonazepam [periplasm] ⇌ 7-Aminoclonazepam [cytosol]. 7-Aminoclonazepam transport, reversible, hypothetical reaction, periplasmatic, no gene assigned.
- 7-beta-OH-gliclazide-glucuronide [extracellular space] ⇌ 7-beta-OH-gliclazide-glucuronide [periplasm]. 7-beta-OH-gliclazide-glucuronide diffusion extracellular to periplasm, no gene assigned.
- 7-beta-OH-gliclazide-glucuronide [periplasm] + H+ [periplasm] → 7-beta-OH-gliclazide-glucuronide [cytosol] + H+ [cytosol]. Glucuronate transport in via proton symport (in),7-beta-OH-gliclazide-glucuronide, periplasmatic, no gene assigned.
- 7-beta-OH-gliclazide [cytosol] → 7-beta-OH-gliclazide [periplasm]. beta-glucuronidase reaction product export,7-beta-OH-gliclazide, periplasmatic, no gene assigned.
- 7-beta-OH-gliclazide [extracellular space] ⇌ 7-beta-OH-gliclazide [periplasm]. 7-beta-OH-gliclazide diffusion extracellular to periplasm, no gene assigned.
- 7-hydroxy-Efavirenz Glucuronide [extracellular space] ⇌ 7-hydroxy-Efavirenz Glucuronide [periplasm]. 7-hydroxy-Efavirenz Glucuronide diffusion extracellular to periplasm, no gene assigned.
- 7-hydroxy-Efavirenz Glucuronide [periplasm] + H+ [periplasm] → 7-hydroxy-Efavirenz Glucuronide [cytosol] + H+ [cytosol]. Glucuronate transport in via proton symport 7-hydroxy-Efavirenz Glucuronide, periplasmatic, no gene assigned.
- 7-hydroxy-Efavirenz [cytosol] → 7-hydroxy-Efavirenz [periplasm]. beta-glucuronidase reaction product export 7-hydroxy-Efavirenz, periplasmatic, no gene assigned.
- 7-hydroxy-Efavirenz [extracellular space] ⇌ 7-hydroxy-Efavirenz [periplasm]. 7-hydroxy-Efavirenz diffusion extracellular to periplasm, no gene assigned.
- 8,14-Dihydroxyefavirenz Glucuronide [extracellular space] ⇌ 8,14-Dihydroxyefavirenz Glucuronide [periplasm]. 8,14-Dihydroxyefavirenz Glucuronide diffusion extracellular to periplasm, no gene assigned.
- 8,14-Dihydroxyefavirenz Glucuronide [periplasm] + H+ [periplasm] → 8,14-Dihydroxyefavirenz Glucuronide [cytosol] + H+ [cytosol]. Glucuronate transport in via proton symport 8 14-Dihydroxyefavirenz Glucuronide, periplasmatic, no gene assigned.
- 8,14-Dihydroxyefavirenz [cytosol] → 8,14-Dihydroxyefavirenz [periplasm]. beta-glucuronidase reaction product export 8 14-Dihydroxyefavirenz, periplasmatic, no gene assigned.
- 8,14-Dihydroxyefavirenz [extracellular space] ⇌ 8,14-Dihydroxyefavirenz [periplasm]. 8,14-Dihydroxyefavirenz diffusion extracellular to periplasm, no gene assigned.
- 8-hydroxy-Efavirenz Glucuronide [extracellular space] ⇌ 8-hydroxy-Efavirenz Glucuronide [periplasm]. 8-hydroxy-Efavirenz Glucuronide diffusion extracellular to periplasm, no gene assigned.
- 8-hydroxy-Efavirenz Glucuronide [periplasm] + H+ [periplasm] → 8-hydroxy-Efavirenz Glucuronide [cytosol] + H+ [cytosol]. Glucuronate transport in via proton symport 8-hydroxy-Efavirenz Glucuronide, periplasmatic, no gene assigned.
- 8-hydroxy-Efavirenz [cytosol] → 8-hydroxy-Efavirenz [periplasm]. beta-glucuronidase reaction product export 8-hydroxy-Efavirenz, periplasmatic, no gene assigned.
- 8-hydroxy-Efavirenz [extracellular space] ⇌ 8-hydroxy-Efavirenz [periplasm]. 8-hydroxy-Efavirenz diffusion extracellular to periplasm, no gene assigned.
- N-acetyl-D-galactosamine [extracellular space] ⇌ N-acetyl-D-galactosamine [periplasm]. N-acetyl-D-galactosamine diffusion extracellular to periplasm, no gene assigned.
- N-acetyl-D-galactosamine [periplasm] + H+ [periplasm] ⇌ N-acetyl-D-galactosamine [cytosol] + H+ [cytosol]. N-acetylgalactosamine reversible transport via proton symport, periplasmatic, no gene assigned.
- N-acetyl-D-glucosamine [extracellular space] ⇌ N-acetyl-D-glucosamine [periplasm]. N-acetyl-D-glucosamine diffusion extracellular to periplasm, no gene assigned.
- N-acetyl-D-glucosamine [periplasm] + H+ [periplasm] ⇌ N-acetyl-D-glucosamine [cytosol] + H+ [cytosol]. acgam[c] transport via proton symport, periplasmatic, no gene assigned.
- Acetaminophen glucuronide [extracellular space] ⇌ Acetaminophen glucuronide [periplasm]. Acetaminophen glucuronide diffusion extracellular to periplasm, no gene assigned.
- Acetaminophen glucuronide [periplasm] + H+ [periplasm] → Acetaminophen glucuronide [cytosol] + H+ [cytosol]. Glucuronate transport in via proton symport Acetaminophen glucuronide, periplasmatic, no gene assigned.
- Acetaminophen Glucuronide [extracellular space] ⇌ Acetaminophen Glucuronide [periplasm]. Acetaminophen Glucuronide diffusion extracellular to periplasm, no gene assigned.
- Acetaminophen Glucuronide [periplasm] + H+ [periplasm] → Acetaminophen Glucuronide [cytosol] + H+ [cytosol]. Glucuronate transport in via proton symport Acetaminophen Glucuronide, periplasmatic, no gene assigned.
- acetaminophen/ paracetamol [cytosol] → acetaminophen/ paracetamol [periplasm]. beta-glucuronidase reaction product export Acetaminophen, periplasmatic, no gene assigned.
- acetaminophen/ paracetamol [extracellular space] ⇌ acetaminophen/ paracetamol [periplasm]. acetaminophen/ paracetamol diffusion extracellular to periplasm, no gene assigned.
- Acetyl 4-Aminobenzoylglycine Glucuronide [extracellular space] ⇌ Acetyl 4-Aminobenzoylglycine Glucuronide [periplasm]. Acetyl 4-Aminobenzoylglycine Glucuronide diffusion extracellular to periplasm, no gene assigned.
- Acetyl 4-Aminobenzoylglycine Glucuronide [periplasm] + H+ [periplasm] → Acetyl 4-Aminobenzoylglycine Glucuronide [cytosol] + H+ [cytosol]. Glucuronate transport in via proton symport Acetyl 4-Aminobenzoylglycine Glucuronide, periplasmatic, no gene assigned.
- Acetyl 4-Aminobenzoylglycine [cytosol] → Acetyl 4-Aminobenzoylglycine [periplasm]. beta-glucuronidase reaction product export Acetyl 4-Aminobenzoylglycine, periplasmatic, no gene assigned.
- Acetyl 4-Aminobenzoylglycine [extracellular space] ⇌ Acetyl 4-Aminobenzoylglycine [periplasm]. Acetyl 4-Aminobenzoylglycine diffusion extracellular to periplasm, no gene assigned.
- Acetate [extracellular space] ⇌ Acetate [periplasm]. acetate diffusion extracellular to periplasm, no gene assigned.
- Acetate [periplasm] ⇌ Acetate [cytosol]. acetate transporter, periplasmatic, no gene assigned.
- Adenosine [extracellular space] ⇌ Adenosine [periplasm]. Adenosine diffusion extracellular to periplasm, no gene assigned.
- Adenosine [periplasm] + H+ [periplasm] ⇌ Adenosine [cytosol] + H+ [cytosol]. Adenosine Transport Cnt3, periplasmatic, no gene assigned.
- Adenosylcobalamin [extracellular space] ⇌ Adenosylcobalamin [periplasm]. Adenosylcobalamin diffusion extracellular to periplasm, no gene assigned.
- Adenosylcobalamin [periplasm] + ATP [cytosol] + H2O [cytosol] → Adenosylcobalamin [cytosol] + ADP [cytosol] + H+ [cytosol] + phosphate [cytosol]. Adenosylcobalamin transport via ABC system, periplasmatic, no gene assigned.
- 4-Hydroxyalprazolam Glucuronide [extracellular space] ⇌ 4-Hydroxyalprazolam Glucuronide [periplasm]. 4-Hydroxyalprazolam Glucuronide diffusion extracellular to periplasm, no gene assigned.
- 4-Hydroxyalprazolam Glucuronide [periplasm] + H+ [periplasm] → 4-Hydroxyalprazolam Glucuronide [cytosol] + H+ [cytosol]. Glucuronate transport in via proton symport 4-Hydroxyalprazolam Glucuronide, periplasmatic, no gene assigned.
- 4-Hydroxyalprazolam [cytosol] → 4-Hydroxyalprazolam [periplasm]. beta-glucuronidase reaction product export 4-Hydroxyalprazolam, periplasmatic, no gene assigned.
- 4-Hydroxyalprazolam [extracellular space] ⇌ 4-Hydroxyalprazolam [periplasm]. 4-Hydroxyalprazolam diffusion extracellular to periplasm, no gene assigned.
- Alpha-Hydroxyalprazolam Glucuronide [extracellular space] ⇌ Alpha-Hydroxyalprazolam Glucuronide [periplasm]. Alpha-Hydroxyalprazolam Glucuronide diffusion extracellular to periplasm, no gene assigned.
- Alpha-Hydroxyalprazolam Glucuronide [periplasm] + H+ [periplasm] → Alpha-Hydroxyalprazolam Glucuronide [cytosol] + H+ [cytosol]. Glucuronate transport in via proton symport Alpha-Hydroxyalprazolam Glucuronide, periplasmatic, no gene assigned.
- Alpha-Hydroxyalprazolam [cytosol] → Alpha-Hydroxyalprazolam [periplasm]. beta-glucuronidase reaction product export Alpha-Hydroxyalprazolam, periplasmatic, no gene assigned.
- Alpha-Hydroxyalprazolam [extracellular space] ⇌ Alpha-Hydroxyalprazolam [periplasm]. Alpha-Hydroxyalprazolam diffusion extracellular to periplasm, no gene assigned.
- Desmethylalfentanil Glucuronide (AM14 Glucuronide) [extracellular space] ⇌ Desmethylalfentanil Glucuronide (AM14 Glucuronide) [periplasm]. Desmethylalfentanil Glucuronide (AM14 Glucuronide) diffusion extracellular to periplasm, no gene assigned.
- Desmethylalfentanil Glucuronide (AM14 Glucuronide) [periplasm] + H+ [periplasm] → Desmethylalfentanil Glucuronide (AM14 Glucuronide) [cytosol] + H+ [cytosol]. Glucuronate transport in via proton symport Desmethylalfentanil Glucuronide (AM14 Glucuronide), periplasmatic, no gene assigned.
- Desmethylalfentanil (AM14) [cytosol] → Desmethylalfentanil (AM14) [periplasm]. beta-glucuronidase reaction product export Desmethylalfentanil (AM14), periplasmatic, no gene assigned.
- Desmethylalfentanil (AM14) [extracellular space] ⇌ Desmethylalfentanil (AM14) [periplasm]. Desmethylalfentanil (AM14) diffusion extracellular to periplasm, no gene assigned.
- AM1c (cyclosporine) [cytosol] → AM1c (cyclosporine) [periplasm]. beta-glucuronidase reaction product export AM1c (cyclosporine), periplasmatic, no gene assigned.
- AM1c (cyclosporine) [extracellular space] ⇌ AM1c (cyclosporine) [periplasm]. AM1c (cyclosporine) diffusion extracellular to periplasm, no gene assigned.
- AM1c-glucuronide (cyclosporine) [extracellular space] ⇌ AM1c-glucuronide (cyclosporine) [periplasm]. AM1c-glucuronide (cyclosporine) diffusion extracellular to periplasm, no gene assigned.
- AM1c-glucuronide (cyclosporine) [periplasm] + H+ [periplasm] → AM1c-glucuronide (cyclosporine) [cytosol] + H+ [cytosol]. Glucuronate transport in via proton symport AM1c-glucuronide (cyclosporine), periplasmatic, no gene assigned.
- N-(4-Hydroxyphenyl)Propanamide Glucuronide (AM5 Glucuronide) [extracellular space] ⇌ N-(4-Hydroxyphenyl)Propanamide Glucuronide (AM5 Glucuronide) [periplasm]. N-(4-Hydroxyphenyl)Propanamide Glucuronide (AM5 Glucuronide) diffusion extracellular to periplasm, no gene assigned.
- N-(4-Hydroxyphenyl)Propanamide Glucuronide (AM5 Glucuronide) [periplasm] + H+ [periplasm] → N-(4-Hydroxyphenyl)Propanamide Glucuronide (AM5 Glucuronide) [cytosol] + H+ [cytosol]. Glucuronate transport in via proton symport N-(4-Hydroxyphenyl)Propanamide Glucuronide (AM5 Glucuronide), periplasmatic, no gene assigned.
- N-(4-Hydroxyphenyl)Propanamide (AM5) [cytosol] → N-(4-Hydroxyphenyl)Propanamide (AM5) [periplasm]. beta-glucuronidase reaction product export N-(4-Hydroxyphenyl)Propanamide (AM5), periplasmatic, no gene assigned.
- N-(4-Hydroxyphenyl)Propanamide (AM5) [extracellular space] ⇌ N-(4-Hydroxyphenyl)Propanamide (AM5) [periplasm]. N-(4-Hydroxyphenyl)Propanamide (AM5) diffusion extracellular to periplasm, no gene assigned.
- Desmethylnoralfentanil Glucuronide (AM6 Glucuronide) [extracellular space] ⇌ Desmethylnoralfentanil Glucuronide (AM6 Glucuronide) [periplasm]. Desmethylnoralfentanil Glucuronide (AM6 Glucuronide) diffusion extracellular to periplasm, no gene assigned.